pyruvate fermentation to acetone in an organism or community that the file does not name
Subsystem of B_wexlerae (DriesClose/Validation-PaRMMoSaHN), a genome-scale metabolic model of an organism or community that the file does not name. It holds 3 reactions and 1 gene.

1. pyruvate ferredoxin oxidoreductase, EC 1.2.7.1, 1.2.7.2
   H+ + CO2 + Acetyl-CoA + 2 Reducedferredoxin ⇌ Pyruvate + CoA + 2 Oxidizedferredoxin  (cytosol)

2. PDH2, EC 1.2.7.1, 1.2.7.2
   2 H+ + Pyruvate + FMN + CoA → CO2 + Acetyl-CoA + FMNH2  (cytosol)

3. 2-oxobutanoate:ferredoxin 2-oxidoreductase (CoA-propionylating), EC 1.2.7.1, 1.2.7.2
   CoA + 2-Oxobutyrate + 2 Oxidizedferredoxin → H+ + CO2 + Propionyl-CoA + 2 Reducedferredoxin  (cytosol)
   Genes: KMAKEL_18900